Path2Models BMID000000140901: Lysine degradation
Organism: Nitrosococcus oceani (strain ATCC 19707 / NCIMB 11848)
13 reactions and 19 genes.
The model assigns no subsystems; reactions are grouped by the KEGG pathway of their KEGG reaction, so a group may be only a fragment of its pathway. Arrows are two-way because the pipeline did not curate directions.

reaction | equation | compartment | EC | gene rule | PMID
(S)-3-Hydroxybutanoyl-CoA hydro-lyase | H2O + crotonoyl-CoA(4-) ⇌ (S)-3-hydroxybutanoyl-CoA(4-) | intracellular | 4.2.1.-, 4.2.1.116, 4.2.1.17, 4.2.1.55 | Noc_0826 or Noc_1733 | -
(S)-3-Hydroxybutanoyl-CoA:NAD+ oxidoreductase | H(+) + NADH(2-) + acetoacetyl-CoA(4-) ⇌ (S)-3-hydroxybutanoyl-CoA(4-) + NAD(+) | intracellular | 1.1.1.157, 1.1.1.211, 1.1.1.35 | Noc_0826 or Noc_1733 | -
4-Trimethylammoniobutanal:NAD+ 1-oxidoreductase | H2O + NAD(+) + 4-trimethylammoniobutanal ⇌ 2 H(+) + NADH(2-) + 4-(trimethylammonio)butanoate | intracellular | 1.2.1.3, 1.2.1.47 | Noc_1710 or Noc_2605 or Noc_2916 | -
Butanoyl-CoA:(acceptor) 2,3-oxidoreductase | H(+) + NADH(2-) + crotonoyl-CoA(4-) ⇌ butanoyl-CoA + NAD(+) | intracellular | 1.3.1.44, 1.3.8.1, 1.3.99.2 | Noc_1555 or Noc_1735 | -
Acetyl-CoA:acetyl-CoA C-acetyltransferase | CoA + acetoacetyl-CoA(4-) ⇌ 2 acetyl-CoA(4-) | intracellular | 2.3.1.16, 2.3.1.9 | Noc_0827 or Noc_1891 | -
Acetyl-CoA:N6-hydroxy-L-lysine 6-acetyltransferase | CoA + N(6)-acetyl-N(6)-hydroxy-L-lysine zwitterion ⇌ acetyl-CoA(4-) + N(6)-hydroxy-L-lysine zwitterion | intracellular | 2.3.1.102 | Noc_1813 or MetaCyc_GCI3_1844_MONOMER | -
L-lysine,NADPH:oxygen oxidoreductase (6-hydroxylating) | H2O + N(6)-hydroxy-L-lysine zwitterion + NADP(+) ⇌ dioxygen + NADPH + L-lysinium(1+) | intracellular | 1.14.13.59 | Noc_1811 or MetaCyc_GCI3_1842_MONOMER | -
L-Lysine 2,3-aminomutase | L-lysinium(1+) ⇌ (3S)-3,6-diammoniohexanoate | intracellular | 5.4.3.2 | Noc_2627 | -
D-Lysine:2-oxocarboxylate aminotransferase | a 2-oxocarboxylate + D-lysinium(1+) ⇌ a D-amino acid + 6-amino-2-oxohexanoic acid zwitterion | intracellular | 2.6.1.21 | Noc_2631 | -
2-Oxoadipate:lipoamde 2-oxidoreductase(decarboxylating and acceptor-succinylating) | 2 H(+) + 2-oxoadipate(2-) + Enzyme N6-(lipoyl)lysine ⇌ CO(2) + [Dihydrolipoyllysine-residue succinyltransferase] S-glutaryldihydrolipoyllysine | intracellular | 1.2.4.2 | Noc_0111 | -
Glutaryl-CoA:dihydrolipoamide S-succinyltransferase | dihydrolipoylprotein + glutaryl-CoA(5-) ⇌ CoA + [Dihydrolipoyllysine-residue succinyltransferase] S-glutaryldihydrolipoyllysine | intracellular | 2.3.1.61 | Noc_0112 | -
N2-citryl-N6-acetyl-N6-hydroxy-L-lysine:N6-acetyl-N6-hydroxy-L-lysine ligase (AMP-forming) | H(+) + diphosphate(3-) + AMP + aerobactin ⇌ N(6)-acetyl-N(6)-hydroxy-L-lysine zwitterion + ATP + N(2)-citryl-N(6)-acetyl-N(6)-hydroxylysine | intracellular | 6.3.2.39 | Noc_1812 | -
citrate:N6-acetyl-N6-hydroxy-L-lysine ligase (AMP-forming) | H(+) + diphosphate(3-) + AMP + N(2)-citryl-N(6)-acetyl-N(6)-hydroxylysine ⇌ citrate + N(6)-acetyl-N(6)-hydroxy-L-lysine zwitterion + ATP | intracellular | 6.3.2.38 | Noc_1814 | -